Pentose phosphate pathway in Eisenbergiella nov ERR2221109
Subsystem of AGORA2 Eisenbergiella nov ERR2221109, a genome-scale metabolic model of Eisenbergiella nov ERR2221109, version 2.01. It holds 24 reactions and 36 genes.

1. Deoxyribokinase, EC 2.7.1.15
   ATP + 2-deoxy-D-ribose → 2-deoxy-D-ribose 5-phosphate(2-) + ADP + H+  (cytosol)
   Genes: ERR2221109.contigs.RAST.CDS.4950 or ERR2221109.contigs.RAST.CDS.3507

2. 2-Deoxy-D-ribose-5-phosphate acetaldehyde-lyase, EC 4.1.2.4
   2-deoxy-D-ribose 5-phosphate(2-) ⇌ Acetaldehyde + Glyceraldehyde 3-phosphate  (cytosol)
   Genes: ERR2221109.contigs.RAST.CDS.6478

3. 2-dehydro-3-deoxy-D-gluconate-6-phosphate, EC 4.1.2.14
   2-Dehydro-3-deoxy-D-gluconate 6-phosphate ⇌ Glyceraldehyde 3-phosphate + Pyruvate  (cytosol)
   Genes: ERR2221109.contigs.RAST.CDS.543 and ERR2221109.contigs.RAST.CDS.543

4. Transketolase, EC 2.2.1.1
   alpha-D-Ribose 5-phosphate + D-xylulose 5-phosphate(2-) ⇌ Glyceraldehyde 3-phosphate + Sedoheptulose 7-phosphate  (cytosol)
   Genes: (ERR2221109.contigs.RAST.CDS.3597 or ERR2221109.contigs.RAST.CDS.2975 or ERR2221109.contigs.RAST.CDS.131) or (ERR2221109.contigs.RAST.CDS.132 or ERR2221109.contigs.RAST.CDS.2974 or ERR2221109.contigs.RAST.CDS.3598)

5. Transketolase, EC 2.2.1.1
   D-Erythrose 4-phosphate + D-xylulose 5-phosphate(2-) ⇌ D-Fructose 6-phosphate + Glyceraldehyde 3-phosphate  (cytosol)
   Genes: (ERR2221109.contigs.RAST.CDS.3597 or ERR2221109.contigs.RAST.CDS.2975 or ERR2221109.contigs.RAST.CDS.131) or (ERR2221109.contigs.RAST.CDS.132 or ERR2221109.contigs.RAST.CDS.2974 or ERR2221109.contigs.RAST.CDS.3598)

6. ATPSedoheptulose 7-phosphate 1-phosphotransferase, EC 2.7.1.11
   ATP + Sedoheptulose 7-phosphate → ADP + H+ + Sedoheptulose 1,7-bisphosphate  (cytosol)
   Genes: ERR2221109.contigs.RAST.CDS.2263 or ERR2221109.contigs.RAST.CDS.298 or ERR2221109.contigs.RAST.CDS.3788 or ERR2221109.contigs.RAST.CDS.3184

7. Sedoheptulose 1,7-bisphosphate D-glyceraldehyde-3-phosphate-lyase, EC 4.1.2.13
   Sedoheptulose 1,7-bisphosphate ⇌ Dihydroxyacetone phosphate + D-Erythrose 4-phosphate  (cytosol)
   Genes: (ERR2221109.contigs.RAST.CDS.4949 or ERR2221109.contigs.RAST.CDS.2688 or ERR2221109.contigs.RAST.CDS.5307) or ERR2221109.contigs.RAST.CDS.6415

8. 2-Deoxy-D-Ribose 1-Phosphate 1, 5-Phosphomutase Ec:5.4.2.7
   2-Deoxy-D-ribose 1-phosphate ⇌ 2-deoxy-D-ribose 5-phosphate(2-)  (cytosol)
   Genes: ERR2221109.contigs.RAST.CDS.6606

9. beta-D-Glucose-6-phosphateNADP+ 1-oxoreductase, EC 1.1.1.49
   beta-D-glucose 6-phosphate + NADP+ ⇌ 6-phospho-D-glucono-1,5-lactone + H+ + NADPH  (cytosol)
   Genes: ERR2221109.contigs.RAST.CDS.5492

10. 6-Phosphogluconolactonase, EC 3.1.1.31
   6-phospho-D-glucono-1,5-lactone + H2O → 6-Phospho-D-gluconate + H+  (cytosol)
   Genes: ERR2221109.contigs.RAST.CDS.5500 or ERR2221109.contigs.RAST.CDS.6539

11. Phosphogluconate Dehydrogenase, EC 1.1.1.351, 1.1.1.44
   6-Phospho-D-gluconate + NADP+ → CO2 + NADPH + D-ribulose 5-phosphate(2-)  (cytosol)
   Genes: ERR2221109.contigs.RAST.CDS.5491

12. Ribulose 5-Phosphate 3-Epimerase, EC 5.1.3.1
   D-ribulose 5-phosphate(2-) ⇌ D-xylulose 5-phosphate(2-)  (cytosol)
   Genes: ERR2221109.contigs.RAST.CDS.2976

13. D-Xylulose 5-phosphate D-glyceraldehyde-3-phosphate-lyase, EC 4.1.2.22
   phosphate + D-xylulose 5-phosphate(2-) → Acetyl phosphate + Glyceraldehyde 3-phosphate + H2O  (cytosol)
   Genes: ERR2221109.contigs.RAST.CDS.5286

14. Ribose-5-Phosphate Isomerase, EC 5.3.1.6
   alpha-D-Ribose 5-phosphate ⇌ D-ribulose 5-phosphate(2-)  (cytosol)
   Genes: ERR2221109.contigs.RAST.CDS.6129 or (ERR2221109.contigs.RAST.CDS.3860 or ERR2221109.contigs.RAST.CDS.4971 or ERR2221109.contigs.RAST.CDS.2865 or ERR2221109.contigs.RAST.CDS.3334)

15. phosphogluconate dehydrogenase, NAD-dependent
   6-Phospho-D-gluconate + NAD+ → CO2 + NADH + D-ribulose 5-phosphate(2-)  (cytosol)
   Genes: ERR2221109.contigs.RAST.CDS.5491

16. glucose 6-phosphate dehydrogenase
   D-Glucose 6-phosphate + NADP+ → 6-phospho-D-glucono-1,5-lactone + H+ + NADPH  (cytosol)
   Genes: ERR2221109.contigs.RAST.CDS.5492

17. Gluconate dehydratase, EC 4.2.1.39
   D-gluconate → 2-Dehydro-3-deoxy-D-gluconate + H2O  (cytosol)
   Genes: ERR2221109.contigs.RAST.CDS.2861

18. gluconokinase, EC 2.7.1.12
   ATP + D-gluconate → 6-Phospho-D-gluconate + ADP + H+  (cytosol)
   Genes: ERR2221109.contigs.RAST.CDS.4711

19. Phosphopentomutase, EC 5.4.2.-, 5.4.2.2, 5.4.2.7
   alpha-D-Ribose 1-phosphate ⇌ alpha-D-Ribose 5-phosphate  (cytosol)
   Genes: ERR2221109.contigs.RAST.CDS.6606

20. Phosphoribosylpyrophosphate Synthetase, EC 2.7.6.1
   ATP + alpha-D-Ribose 5-phosphate ⇌ AMP + H+ + 5-Phospho-alpha-D-ribose 1-diphosphate  (cytosol)
   Genes: ERR2221109.contigs.RAST.CDS.3305 or ERR2221109.contigs.RAST.CDS.1253

21. Ribokinase, EC 2.7.1.15
   ATP + D-ribose → ADP + H+ + alpha-D-Ribose 5-phosphate  (cytosol)
   Genes: ERR2221109.contigs.RAST.CDS.3507 or ERR2221109.contigs.RAST.CDS.4950

22. D-Ribulokinase, EC 2.7.1.47
   ATP + D-ribulose → ADP + H+ + D-ribulose 5-phosphate(2-)  (cytosol)
   Genes: ERR2221109.contigs.RAST.CDS.2972

23. L-ribulokinase (L-ribulose), EC 2.7.1.16
   ATP + L-Ribulose → ADP + H+ + L-Ribulose 5-phosphate  (cytosol)
   Genes: ERR2221109.contigs.RAST.CDS.2972

24. Xylulokinase, EC 2.7.1.17
   ATP + D-xylulose → ADP + H+ + D-xylulose 5-phosphate(2-)  (cytosol)
   Genes: ERR2221109.contigs.RAST.CDS.5843

Genes: ERR2221109.contigs.RAST.CDS.4950, ERR2221109.contigs.RAST.CDS.3507, ERR2221109.contigs.RAST.CDS.6478, ERR2221109.contigs.RAST.CDS.543, ERR2221109.contigs.RAST.CDS.4949, ERR2221109.contigs.RAST.CDS.2688, ERR2221109.contigs.RAST.CDS.5307, ERR2221109.contigs.RAST.CDS.6415, ERR2221109.contigs.RAST.CDS.5492, ERR2221109.contigs.RAST.CDS.2861, ERR2221109.contigs.RAST.CDS.5491, ERR2221109.contigs.RAST.CDS.4711, ERR2221109.contigs.RAST.CDS.2263, ERR2221109.contigs.RAST.CDS.298, ERR2221109.contigs.RAST.CDS.3788, ERR2221109.contigs.RAST.CDS.3184, ERR2221109.contigs.RAST.CDS.5500, ERR2221109.contigs.RAST.CDS.6539, ERR2221109.contigs.RAST.CDS.6606, ERR2221109.contigs.RAST.CDS.3305, ERR2221109.contigs.RAST.CDS.1253, ERR2221109.contigs.RAST.CDS.2972, ERR2221109.contigs.RAST.CDS.2976, ERR2221109.contigs.RAST.CDS.6129, ERR2221109.contigs.RAST.CDS.3860, ERR2221109.contigs.RAST.CDS.4971, ERR2221109.contigs.RAST.CDS.2865, ERR2221109.contigs.RAST.CDS.3334, ERR2221109.contigs.RAST.CDS.3597, ERR2221109.contigs.RAST.CDS.2975, ERR2221109.contigs.RAST.CDS.131, ERR2221109.contigs.RAST.CDS.132, ERR2221109.contigs.RAST.CDS.2974, ERR2221109.contigs.RAST.CDS.3598, ERR2221109.contigs.RAST.CDS.5286, ERR2221109.contigs.RAST.CDS.5843